ixeh674 (xw685813-arch/ecixeh674): Murein Recycling
Organism: an organism or community that the file does not name
6 reactions and 8 genes.
The model file names no subsystems; reactions are grouped by the subsystem or pathway that their identifiers have in BiGG, VMH, KEGG or MetaCyc, so a group may be only a fragment of its pathway.

1. N-Acetyl-D-glucosamine(anhydrous)N-Acetylmuramyl-tripeptide amidase (rxn08073_c0)
   H2O + N-Acetyl-D-glucosamine(anhydrous)N-Acetylmuramyl-tripeptide <-> L-alanine-D-glutamate-meso-2,6-diaminoheptanedioate + N-Acetyl-D-glucosamine(anhydrous)N-Acetylmuramic acid  (cytosol)
   Genes: Ethha_1410 or Ethha_1429 or Ethha_0547

2. anhydrous-N-Acetylmuramyl-tripeptide amidase (rxn08123_c0)
   H2O + 1,6-anhydrous-N-Acetylmuramyl-tripeptide <-> L-alanine-D-glutamate-meso-2,6-diaminoheptanedioate + 1,6-anhydrous-N-Acetylmuramate  (cytosol)
   Genes: Ethha_1410 or Ethha_1429 or Ethha_0547

3. anhydrous-N-Acetylmuramyl-tetrapeptide amidase (rxn08124_c0)
   H2O + 1,6-anhydrous-N-Acetylmuramyl-tetrapeptide <-> L-alanine-D-glutamate-meso-2,6-diaminoheptanedioate-D-alanine + 1,6-anhydrous-N-Acetylmuramate  (cytosol)
   Genes: Ethha_1410 or Ethha_1429 or Ethha_0547

4. N-Acetyl-D-glucosamine(anhydrous)N-Acetylmuramyl-tetrapeptide amidase (rxn08076_c0)
   H2O + N-Acetyl-D-glucosamine(anhydrous)N-Acetylmuramyl-tetrapeptide <-> L-alanine-D-glutamate-meso-2,6-diaminoheptanedioate-D-alanine + N-Acetyl-D-glucosamine(anhydrous)N-Acetylmuramic acid  (cytosol)
   Genes: Ethha_1410 or Ethha_1429 or Ethha_0547

5. murein D,D-endopeptidase (murein4px4p) (periplasm) (rxn08895_c0)
   H2O + two disacharide linked murein units, tetrapeptide corsslinked tetrapeptide (A2pm->D-ala) (middle of chain) <-> two linked disacharide tetrapeptide murein units (uncrosslinked, middle of chain)  (cytosol)
   Genes: Ethha_2122 and Ethha_1148 and Ethha_0306 and Ethha_1521 and Ethha_1181

6. murein D,D-endopeptidase (murein4px4px4p) (periplasm) (rxn08898_c0)
   H2O + three disacharide linked murein units (tetrapeptide crosslinked tetrapeptide (A2pm->D-ala) & tetrapeptide corsslinked tetrapeptide (A2pm->D-ala)) (middle of chain) <-> three disacharide linked murein units (tetrapeptide crosslinked tetrapeptide (A2pm->D-ala), one uncrosslinked tetrapaptide) (middle of chain)  (cytosol)
   Genes: Ethha_2122 and Ethha_1148 and Ethha_1181 and Ethha_1521 and Ethha_0306